# Exopolysaccharide biosynthesis - Colwellia sp. Arc7-635
KEGG pathway cov00543
Organism: Colwellia sp. Arc7-635 (Prokaryotes > Bacteria > other Gammaproteobacteria > Colwellia)
The steps and any description are KEGG's general ones. This genome's genes are matched to them by orthology.
Class: Metabolism > Glycan biosynthesis and metabolism

## Genes
  wecA (EKO29_16625): undecaprenyl-phosphate alpha-N-acetylglucosaminyl 1-phosphate transferase [K02851; EC 2.7.8.33, 2.7.8.35]
  EKO29_01580: serine acetyltransferase [K00640; EC 2.3.1.30]
  cysE (EKO29_16250): serine O-acetyltransferase [K00640; EC 2.3.1.30]
  EKO29_01065: serine acetyltransferase [K00640; EC 2.3.1.30]
